Pathway: Nitrogen metabolism - Undibacterium sp. YM2
KEGG pathway uny00910
Organism: Undibacterium sp. YM2 (Prokaryotes > Bacteria > Betaproteobacteria > Undibacterium)
Genes are placed on KEGG's reference pathway by orthology. The organism may not use every step.
Only part of this genome's gene assignments is listed here.
Class: Metabolism > Energy metabolism

The biological process of the nitrogen cycle is a complex interplay among different microorganisms catalyzing different reactions, where nitrogen is found in various oxidation states ranging from +5 in nitrate to -3 in ammonia. The core nitrogen cycle involves four reduction pathways and two oxidation pathways. Nitrogen fixation is the process of reducing atmospheric molecular nitrogen to ammonia, a biologically useful reduced form incorporated into amino acids and other vital compounds. The ability of fixing atmospheric nitrogen by the nitrogenase enzyme complex is present in restricted prokaryotes (diazotrophs). The other reduction pathways are assimilatory nitrate reduction and dissimilatory nitrate reduction both for conversion to ammonia, and denitrification. Denitrification is a respiration in which nitrate or nitrite is reduced as a terminal electron acceptor under low oxygen or anoxic conditions, producing gaseous nitrogen compounds (N2, NO and N2O) to the atmosphere. The two oxidation pathways are nitrification and anaerobic ammonium oxidation (anammox). Nitrification is the oxidation of ammonia (NH3) with oxygen into nitrite followed by the oxidation of nitrite into nitrate. The first step is performed by ammonia-oxidizing microorganisms (e.g., Nitrosomonas and Nitrosococcus) and the second step by nitrite-oxidizing microorganisms (e.g., Nitrobacter). Anammox is a biochemical process of oxidizing ammonium (NH4+) into dinitrogen gas (N2) using nitrite as an electron acceptor. It occurs in the anammoxosome, a membrane bound compartment inside the cytoplasm, of anammox bacteria (e.g., Planctomycetes).

Assimilatory nitrate reduction, nitrate => ammonia (module M00531, complete in this genome):
1) Nitrate <=> Nitrite. Nitrite + Acceptor + H2O <=> Nitrate + Reduced acceptor (R00798, EC 1.7.99.-). Catalysed by nitrate reductase / nitrite oxidoreductase, alpha subunit: narG (UNDYM_4619); nitrate reductase / nitrite oxidoreductase, beta subunit: narH (UNDYM_4620); nitrate reductase gamma subunit: narI (UNDYM_4622).
2) Nitrite => Ammonia. Ammonia + 3 NAD+ + 2 H2O <=> Nitrite + 3 NADH + 3 H+ (R00787, EC 1.7.1.4). Catalysed by nitrite reductase [NAD(P)H] small subunit: UNDYM_1279; nitrite reductase [NAD(P)H] large subunit: UNDYM_1278. Alternatively: Ammonia + 3 NADP+ + 2 H2O <=> Nitrite + 3 NADPH + 3 H+ (R00789, EC 1.7.1.4). Catalysed by nitrite reductase [NAD(P)H] small subunit: UNDYM_1279; nitrite reductase [NAD(P)H] large subunit: UNDYM_1278.

Further reactions:
* Nitrate => Nitrite. Nitrate + Hydroquinone <=> Nitrite + Quinone + H2O (R09497, EC 1.7.5.1). Catalysed by nitrate reductase / nitrite oxidoreductase, alpha subunit: narG; nitrate reductase / nitrite oxidoreductase, beta subunit: narH; nitrate reductase gamma subunit: narI.
* L-Glutamate <=> Ammonia. L-Glutamate + NAD+ + H2O <=> 2-Oxoglutarate + Ammonia + NADH + H+ (R00243, EC 1.4.1.3). Catalysed by glutamate dehydrogenase (NAD(P)+): gdhA (UNDYM_4791).
* L-Glutamate <=> Ammonia. L-Glutamate + NADP+ + H2O <=> 2-Oxoglutarate + Ammonia + NADPH + H+ (R00248, EC 1.4.1.13, 1.4.1.3). Catalysed by glutamate dehydrogenase (NAD(P)+): gdhA; glutamate synthase (NADPH) large chain: gltB (UNDYM_4943); glutamate synthase (NADPH) small chain: gltD (UNDYM_4942).
* L-Glutamine => L-Glutamate. 2 L-Glutamate + NADP+ <=> L-Glutamine + 2-Oxoglutarate + NADPH + H+ (R00114, EC 1.4.1.13). Catalysed by glutamate synthase (NADPH) large chain: gltB; glutamate synthase (NADPH) small chain: gltD.
* CO2 => HCO3-. HCO3- + H+ <=> CO2 + H2O (R10092, EC 4.2.1.1). Catalysed by carbonic anhydrase: cynT2 (UNDYM_2906), yadF (UNDYM_4570), cynT (UNDYM_4627).

Other genes on the map:
* nrtC (UNDYM_1146): nitrate/nitrite transport system ATP-binding protein [K15578; EC 7.3.2.4]

Modules complete in this genome:
* Assimilatory nitrate reduction, nitrate => ammonia (M00531)
